Methane metabolism in Nitrosomonas europaea ATCC 19718
Subsystem of KBase model GCF_000009145.1, a genome-scale metabolic model of Nitrosomonas europaea ATCC 19718. It holds 3 reactions and 3 genes.
The model file names no subsystems; reactions are grouped by the subsystem or pathway that their identifiers have in BiGG, VMH, KEGG or MetaCyc, so a group may be only a fragment of its pathway.

reaction | equation | compartment | EC | gene rule | PMID
rxn00545_c0: ATP:D-fructose-6-phosphate 1-phosphotransferase | ATP + D-fructose-6-phosphate ⇌ ADP + H+ + D-fructose-1,6-bisphosphate | cytosol | 2.7.1.11 | ALW85_RS10070 | -
rxn00549_c0: D-Fructose-1,6-bisphosphate 1-phosphohydrolase | H2O + D-fructose-1,6-bisphosphate → Phosphate + D-fructose-6-phosphate | cytosol | 3.1.3.11 | ALW85_RS02755 | -
rxn00786_c0: D-fructose-1,6-bisphosphate D-glyceraldehyde-3-phosphate-lyase (glycerone-phosphate-forming) | D-fructose-1,6-bisphosphate ⇌ Glycerone-phosphate + Glyceraldehyde3-phosphate | cytosol | 4.1.2.13 | ALW85_RS01710 | -